Pathway: Biosynthesis of nucleotide sugars - Paenarthrobacter sp. GOM3
KEGG pathway pago01250
Organism: Paenarthrobacter sp. GOM3 (Prokaryotes > Bacteria > Actinomycetota > Paenarthrobacter)
Projected from a reference pathway through KEGG orthologs, so not all of it need apply to this organism.
Class: Pathway map

[UDP-MurNAc biosynthesis, Fru-6P => UDP-MurNAc (module M00995, complete in this genome)]
Step 1: D-Fructose 6-phosphate => D-Glucosamine 6-phosphate. L-Glutamine + D-Fructose 6-phosphate <=> L-Glutamate + D-Glucosamine 6-phosphate (R00768, EC 2.6.1.16). Catalysed by glutamine---fructose-6-phosphate transaminase (isomerizing): glmS (IRJ34_14525).
Step 2: D-Glucosamine 6-phosphate => alpha-D-Glucosamine 1-phosphate. alpha-D-Glucosamine 1-phosphate <=> D-Glucosamine 6-phosphate (R02060, EC 5.4.2.10). Catalysed by phosphoglucosamine mutase: glmM (IRJ34_14540).
Step 3: alpha-D-Glucosamine 1-phosphate => N-Acetyl-alpha-D-glucosamine 1-phosphate. Acetyl-CoA + alpha-D-Glucosamine 1-phosphate <=> CoA + N-Acetyl-alpha-D-glucosamine 1-phosphate (R05332, EC 2.3.1.157). Catalysed by bifunctional UDP-N-acetylglucosamine pyrophosphorylase / glucosamine-1-phosphate N-acetyltransferase: glmU (IRJ34_06485).
Step 4: N-Acetyl-alpha-D-glucosamine 1-phosphate => UDP-N-acetyl-alpha-D-glucosamine. UTP + N-Acetyl-alpha-D-glucosamine 1-phosphate <=> Diphosphate + UDP-N-acetyl-alpha-D-glucosamine (R00416, EC 2.7.7.23). Catalysed by bifunctional UDP-N-acetylglucosamine pyrophosphorylase / glucosamine-1-phosphate N-acetyltransferase: glmU.
Step 5: UDP-N-acetyl-alpha-D-glucosamine => UDP-N-acetyl-3-(1-carboxyvinyl)-D-glucosamine. Phosphoenolpyruvate + UDP-N-acetyl-alpha-D-glucosamine <=> UDP-N-acetyl-3-(1-carboxyvinyl)-D-glucosamine + Orthophosphate (R00660, EC 2.5.1.7). Catalysed by UDP-N-acetylglucosamine 1-carboxyvinyltransferase: murA (IRJ34_12480), IRJ34_18145.
Step 6: UDP-N-acetyl-3-(1-carboxyvinyl)-D-glucosamine => UDP-N-acetylmuramate. UDP-N-acetylmuramate + NAD+ <=> UDP-N-acetyl-3-(1-carboxyvinyl)-D-glucosamine + NADH + H+ (R03191, EC 1.3.1.98). Catalysed by UDP-N-acetylmuramate dehydrogenase: IRJ34_15015. Alternatively: UDP-N-acetylmuramate + NADP+ <=> UDP-N-acetyl-3-(1-carboxyvinyl)-D-glucosamine + NADPH + H+ (R03192, EC 1.3.1.98). Catalysed by UDP-N-acetylmuramate dehydrogenase: IRJ34_15015.

[UDP-Glc biosynthesis, Glc => UDP-Glc (module M00549, complete in this genome)]
Step 1: alpha-D-Glucose => alpha-D-Glucose 6-phosphate. ATP + alpha-D-Glucose <=> ADP + alpha-D-Glucose 6-phosphate (R01786, EC 2.7.1.2). Catalysed by glucokinase: IRJ34_03760, IRJ34_07005, IRJ34_08450. Alternatively: Polyphosphate + alpha-D-Glucose <=> Polyphosphate + alpha-D-Glucose 6-phosphate (R02189, EC 2.7.1.63). Catalysed by polyphosphate glucokinase: IRJ34_08650.
Step 2: alpha-D-Glucose 6-phosphate => D-Glucose 1-phosphate. D-Glucose 1-phosphate <=> alpha-D-Glucose 6-phosphate (R00959, EC 5.4.2.2). Catalysed by phosphoglucomutase: pgm (IRJ34_00395).
Step 3: D-Glucose 1-phosphate => UDP-glucose. UTP + D-Glucose 1-phosphate <=> Diphosphate + UDP-glucose (R00289, EC 2.7.7.9). Catalysed by UTP--glucose-1-phosphate uridylyltransferase: galU (IRJ34_14320).

[dTDP-L-Rha biosynthesis, Glc-1P => dTDP-L-Rha (module M00793, complete in this genome)]
Step 1: D-Glucose 1-phosphate => dTDP-glucose. dTTP + D-Glucose 1-phosphate <=> Diphosphate + dTDP-glucose (R02328, EC 2.7.7.24). Catalysed by glucose-1-phosphate thymidylyltransferase: rfbA (IRJ34_10930).
Step 2: dTDP-glucose => dTDP-4-oxo-6-deoxy-D-glucose. dTDP-glucose <=> dTDP-4-oxo-6-deoxy-D-glucose + H2O (R06513, EC 4.2.1.46). Catalysed by dTDP-glucose 4,6-dehydratase: rfbB (IRJ34_10925).
Step 3: dTDP-4-oxo-6-deoxy-D-glucose <=> dTDP-4-dehydro-beta-L-rhamnose (R06514, EC 5.1.3.13). Catalysed by dTDP-4-dehydrorhamnose 3,5-epimerase/reductase: IRJ34_10920.
Step 4: dTDP-4-dehydro-beta-L-rhamnose => dTDP-L-rhamnose. dTDP-L-rhamnose + NADP+ <=> dTDP-4-dehydro-beta-L-rhamnose + NADPH + H+ (R02777, EC 1.1.1.133). Catalysed by dTDP-4-dehydrorhamnose 3,5-epimerase/reductase: IRJ34_10920.

[GDP-Man biosynthesis, Fru-6P => GDP-Man (module M01000, complete in this genome)]
Step 1: D-Fructose 6-phosphate <=> D-Mannose 6-phosphate. D-Mannose 6-phosphate <=> D-Fructose 6-phosphate (R00772, EC 5.3.1.8). Catalysed by mannose-6-phosphate isomerase: manA (IRJ34_06320), manA (IRJ34_09435).
Step 2: D-Mannose 6-phosphate <=> D-Mannose 1-phosphate (R01818, EC 5.4.2.8). Catalysed by phosphomannomutase: IRJ34_03815, IRJ34_06660.
Step 3: D-Mannose 1-phosphate => GDP-mannose. GTP + D-Mannose 1-phosphate <=> Diphosphate + GDP-mannose (R00885, EC 2.7.7.13). Catalysed by mannose-1-phosphate guanylyltransferase: IRJ34_06045.

[UDP-Gal biosynthesis, Gal => UDP-Gal (module M00554, complete in this genome)]
Step 1: alpha-D-Galactose => alpha-D-Galactose 1-phosphate. ATP + alpha-D-Galactose <=> ADP + alpha-D-Galactose 1-phosphate (R01092, EC 2.7.1.6). Catalysed by galactokinase: galK (IRJ34_06195).
Step 2: alpha-D-Galactose 1-phosphate => UDP-alpha-D-galactose. UDP-glucose + alpha-D-Galactose 1-phosphate <=> D-Glucose 1-phosphate + UDP-alpha-D-galactose (R00955, EC 2.7.7.12). Catalysed by UDPglucose--hexose-1-phosphate uridylyltransferase: galT (IRJ34_06200).

[UDP-ManNAcA biosynthesis, UDP-GlcNAc => UDP-ManNAcA (module M01014, complete in this genome)]
Step 1: UDP-N-acetyl-alpha-D-glucosamine <=> UDP-N-acetyl-D-mannosamine (R00420, EC 5.1.3.14). Catalysed by UDP-N-acetylglucosamine 2-epimerase (non-hydrolysing): wecB (IRJ34_15740).
Step 2: UDP-N-acetyl-D-mannosamine => UDP-N-acetyl-D-mannosaminouronate. UDP-N-acetyl-D-mannosamine + 2 NAD+ + H2O <=> UDP-N-acetyl-D-mannosaminouronate + 2 NADH + 2 H+ (R03317, EC 1.1.1.336). Catalysed by UDP-N-acetyl-D-mannosaminuronic acid dehydrogenase: wecC (IRJ34_15765).

[UDP-Galf biosynthesis, UDP-Glc => UDP-Galf (module M01004, complete in this genome)]
Step 1: UDP-glucose <=> UDP-alpha-D-galactose (R00291, EC 5.1.3.2). Catalysed by UDP-glucose 4-epimerase: IRJ34_00525, galE (IRJ34_14005).
Step 2: UDP-alpha-D-galactose <=> UDP-alpha-D-galactofuranose (R00505, EC 5.4.99.9). Catalysed by UDP-galactopyranose mutase: glf (IRJ34_13405).

[ADP-LDmanHep biosynthesis, sedoheptulose-7P => ADP-LDmanHep (module M00064, partly present)]
Step 1: Sedoheptulose 7-phosphate <=> D-glycero-beta-D-manno-Heptose 7-phosphate (R05645, EC 5.3.1.28). Catalysed by D-sedoheptulose 7-phosphate isomerase: IRJ34_00500, IRJ34_05280.
Step 2: D-glycero-beta-D-manno-Heptose 7-phosphate => D-glycero-beta-D-manno-Heptose 1,7-bisphosphate. ATP + D-glycero-beta-D-manno-Heptose 7-phosphate <=> ADP + D-glycero-beta-D-manno-Heptose 1,7-bisphosphate (R05646, EC 2.7.1.167). Catalysed by D-beta-D-heptose 7-phosphate kinase / D-beta-D-heptose 1-phosphate adenosyltransferase: IRJ34_00505, rfaE2 (IRJ34_00520).
Step 3: D-glycero-beta-D-manno-Heptose 1,7-bisphosphate => D-glycero-beta-D-manno-Heptose 1-phosphate. D-glycero-beta-D-manno-Heptose 1,7-bisphosphate + H2O <=> D-glycero-beta-D-manno-Heptose 1-phosphate + Orthophosphate (R05647, EC 3.1.3.82). Catalysed by D-glycero-D-manno-heptose 1,7-bisphosphate phosphatase: IRJ34_00480.
Step 4: D-glycero-beta-D-manno-Heptose 1-phosphate => ADP-D-glycero-beta-D-manno-heptose. ATP + D-glycero-beta-D-manno-Heptose 1-phosphate <=> Diphosphate + ADP-D-glycero-beta-D-manno-heptose (R05644, EC 2.7.7.70). Catalysed by D-beta-D-heptose 7-phosphate kinase / D-beta-D-heptose 1-phosphate adenosyltransferase: IRJ34_00505, rfaE2.
Step 5: ADP-D-glycero-beta-D-manno-heptose => ADP-L-glycero-beta-D-manno-heptose. Reaction R05176. No gene is listed for this step.

[GDP-DDmanHep biosynthesis, sedoheptulose-7P => GDP-DDmanHep (module M01028, partly present)]
Step 1: Sedoheptulose 7-phosphate <=> D-glycero-alpha-D-manno-Heptose 7-phosphate (R09769, EC 5.3.1.28). Catalysed by D-sedoheptulose 7-phosphate isomerase: IRJ34_00500, IRJ34_05280.
Step 2: D-glycero-alpha-D-manno-Heptose 7-phosphate => D-glycero-alpha-D-manno-Heptose 1,7-bisphosphate. Reaction R09770. No gene is listed for this step.
Step 3: D-glycero-alpha-D-manno-Heptose 1,7-bisphosphate => D-glycero-alpha-D-manno-Heptose 1-phosphate. D-glycero-alpha-D-manno-Heptose 1,7-bisphosphate + H2O <=> D-glycero-alpha-D-manno-Heptose 1-phosphate + Orthophosphate (R09771, EC 3.1.3.83). Catalysed by D-glycero-D-manno-heptose 1,7-bisphosphate phosphatase: IRJ34_00480.
Step 4: D-glycero-alpha-D-manno-Heptose 1-phosphate => GDP-D-glycero-alpha-D-manno-heptose. Reaction R09772. No gene is listed for this step.

[Further reactions]
- UDP-2-acetamido-3-amino-2,3-dideoxy-alpha-D-glucuronate => UDP-2,3-diacetamido-2,3-dideoxy-alpha-D-glucuronate. Acetyl-CoA + UDP-2-acetamido-3-amino-2,3-dideoxy-alpha-D-glucuronate <=> CoA + UDP-2,3-diacetamido-2,3-dideoxy-alpha-D-glucuronate (R10100, EC 2.3.1.201). Catalysed by UDP-2-acetamido-3-amino-2,3-dideoxy-glucuronate N-acetyltransferase: IRJ34_13420.
- UDP-glucose => UDP-glucuronate. UDP-glucose + H2O + 2 NAD+ <=> UDP-glucuronate + 2 NADH + 2 H+ (R00286, EC 1.1.1.22). Catalysed by UDPglucose 6-dehydrogenase: IRJ34_05710.
- D-Glucose 1-phosphate => ADP-glucose. ATP + D-Glucose 1-phosphate <=> Diphosphate + ADP-glucose (R00948, EC 2.7.7.27). Catalysed by glucose-1-phosphate adenylyltransferase: glgC (IRJ34_10795).
- alpha-D-Glucose 6-phosphate <=> D-Fructose 6-phosphate (R13199, EC 5.3.1.9). Catalysed by glucose-6-phosphate isomerase: IRJ34_10575.
- UDP-L-arabinose <=> UDP-L-arabinofuranose (R09009, EC 5.4.99.9). Catalysed by UDP-galactopyranose mutase: glf.
- D-Fructose => D-Fructose 6-phosphate. ATP + D-Fructose <=> ADP + D-Fructose 6-phosphate (R00760, EC 2.7.1.4). Catalysed by fructokinase: IRJ34_00285, IRJ34_01805, IRJ34_03000, IRJ34_09725.

[Modules complete in this genome]
- UDP-Glc biosynthesis, Glc => UDP-Glc (M00549)
- UDP-Gal biosynthesis, Gal => UDP-Gal (M00554)
- dTDP-L-Rha biosynthesis, Glc-1P => dTDP-L-Rha (M00793)
- UDP-GlcNAc biosynthesis, prokaryotes, Fru-6P => UDP-GlcNAc (M00909)
- UDP-MurNAc biosynthesis, Fru-6P => UDP-MurNAc (M00995)
- UDP-ManNAcA biosynthesis, UDP-GlcNAc => UDP-ManNAcA (M01014)
- UDP-Galf biosynthesis, UDP-Glc => UDP-Galf (M01004)
- GDP-Man biosynthesis, Fru-6P => GDP-Man (M01000)
